AGORA2 Staphylococcus aureus subsp aureus 71193: Citric acid cycle
Organism: Staphylococcus aureus subsp aureus 71193
22 reactions and 22 genes.

1. aconitase (half-reaction A, Citrate hydro-lyase), EC 4.2.1.3
   Citrate ⇌ cis-Aconitate + H2O  (cytosol)
   Genes: unknown gene and ST398NM01_RS06235

2. aconitase (half-reaction B, Isocitrate hydro-lyase), EC 4.2.1.3
   cis-Aconitate + H2O ⇌ Isocitrate  (cytosol)
   Genes: ST398NM01_RS06235 and unknown gene

3. isocitrate dehydrogenase NAD irreversible
   Isocitrate + NAD+ → 2-Oxoglutarate + CO2 + NADH  (cytosol)

4. 2-oxoglutarate synthase (rev), EC 1.2.7.3
   CO2 + Reduced ferredoxin + Succinyl-CoA ⇌ 2-Oxoglutarate + CoA + Oxidized ferredoxin + H+  (cytosol)
   Genes: 1155084.3.1107_15.peg

5. 2-oxoglutarate dehydrogenase, EC 1.2.4.2
   2-Oxoglutarate + H+ + Thiamine diphosphate → 3-Carboxy-1-hydroxypropyl-ThPP + CO2  (cytosol)
   Genes: 1155084.3.1232_12.peg or 1155084.3.1233_11.peg

6. 3-Carboxy-1-hydroxypropyl-ThPP:lipoamide, EC 1.2.4.2
   3-Carboxy-1-hydroxypropyl-ThPP + lipoamide ⇌ S-Succinyldihydrolipoamide + Thiamine diphosphate  (cytosol)
   Genes: 1155084.3.1232_12.peg or 1155084.3.1233_11.peg

7. Isocitrate Dehydrogenase (NADP), EC 1.1.1.42
   Isocitrate + NADP+ → 2-Oxoglutarate + CO2 + NADPH  (cytosol)
   Genes: 1155084.3.1498_7.peg

8. Oxaloacetate synthase, reversible, EC 2.3.3.1, 2.3.3.3, 4.1.3.7
   Citrate + CoA + H+ ⇌ Acetyl-CoA + H2O + Oxaloacetate  (cytosol)
   Genes: 1155084.3.1499.peg

9. Malate Dehydrogenase, EC 1.1.1.299, 1.1.1.37
   L-malate + NAD+ ⇌ H+ + NADH + Oxaloacetate  (cytosol)
   Genes: 1155084.3.187_38.peg or 1155084.3.2376_38.peg

10. phosphoenolpyruvate carboxykinase, EC 4.1.1.49
   ATP + Oxaloacetate → ADP + CO2 + Phosphoenolpyruvate  (cytosol)
   Genes: 1155084.3.1587_20.peg

11. succinate dehyrdogenase, EC 1.3.99.1
   FADH2 + Ubiquinone-8 ⇌ FAD + Ubiquinol-8  (cytosol)
   Genes: (ST398NM01_RS05150 and ST398NM01_RS05145) or ST398NM01_RS05140

12. fumarate reductase, EC 1.3.99.1
   Fumarate + Ubiquinol-8 → Ubiquinone-8 + Succinate  (cytosol)

13. succinate dehydrogenase, EC 1.3.5.2
   FAD + Succinate ⇌ FADH2 + Fumarate  (cytosol)
   Genes: ST398NM01_RS05140 and ST398NM01_RS05150 and ST398NM01_RS05145

14. Fumarase, EC 4.2.1.2
   Fumarate + H2O ⇌ L-malate  (cytosol)
   Genes: 1155084.3.1643_36.peg

15. (S)-Malate:FAD oxidoreductase, irreversible
   FAD + L-malate → FADH2 + Oxaloacetate  (cytosol)
   Genes: ST398NM01_RS11750 or ST398NM01_RS13015

16. Malate dehydrogenase (ubiquinone 8 as acceptor), EC 1.1.5.4
   L-malate + Ubiquinone-8 → Oxaloacetate + Ubiquinol-8  (cytosol)
   Genes: 1155084.3.2148_40.peg

17. Malate dehydrogenase (menaquinone 8 as acceptor), EC 1.1.5.4
   L-malate + Menaquinone 8 → Menaquinol 8 + Oxaloacetate  (cytosol)
   Genes: 1155084.3.2148_40.peg

18. malic enzyme (NAD), EC 1.1.1.38
   L-malate + NAD+ → CO2 + NADH + Pyruvate  (cytosol)
   Genes: ST398NM01_RS03685

19. succinate dehydrogenase (irreversible), EC 1.3.5.2
   Ubiquinone-8 + Succinate → Fumarate + Ubiquinol-8  (cytosol)
   Genes: 1155084.3.960_32.peg or 1155084.3.961_27.peg or 1155084.3.962_28.peg

20. succinate dehydrogenase (irreversible) (menaquinone8)
   Menaquinone 8 + Succinate → Fumarate + Menaquinol 8  (cytosol)
   Genes: 1155084.3.960_32.peg or 1155084.3.961_27.peg or 1155084.3.962_28.peg

21. succinyl-CoA synthetase (ADP-forming), EC 6.2.1.5
   ATP + CoA + Succinate ⇌ ADP + phosphate + Succinyl-CoA  (cytosol)
   Genes: 1155084.3.1059_21.peg or 1155084.3.1060_20.peg

22. succinyl-CoA:enzyme N6-(dihydrolipoyl)lysine S-succinyltransferase, irreversible
   dihydrolipoamide + Succinyl-CoA → S-Succinyldihydrolipoamide + CoA  (cytosol)
   Genes: 1155084.3.1232_12.peg or 1155084.3.1233_11.peg